# Purine metabolism - Burkholderia thailandensis MSMB121
KEGG pathway btd00230
Organism: Burkholderia thailandensis MSMB121 (Prokaryotes > Bacteria > Betaproteobacteria > Burkholderia)
Genes are placed on KEGG's reference pathway by orthology. The organism may not use every step.
Class: Metabolism > Nucleotide metabolism

De novo purine biosynthesis, PRPP + glutamine => IMP (module M00048, complete in this genome)
Step 1: 5-Phospho-alpha-D-ribose 1-diphosphate + L-Glutamine => 5-Phosphoribosylamine. 5-Phosphoribosylamine + Diphosphate + L-Glutamate <=> L-Glutamine + 5-Phospho-alpha-D-ribose 1-diphosphate + H2O (R01072, EC 2.4.2.14). Catalysed by amidophosphoribosyltransferase: purF (BTI_4204).
Step 2: 5-Phosphoribosylamine => 5'-Phosphoribosylglycinamide. ATP + 5-Phosphoribosylamine + Glycine <=> ADP + Orthophosphate + 5'-Phosphoribosylglycinamide (R04144, EC 6.3.4.13). Catalysed by phosphoribosylamine---glycine ligase: purD (BTI_2685).
Step 3: 5'-Phosphoribosylglycinamide => 5'-Phosphoribosyl-N-formylglycinamide. 10-Formyltetrahydrofolate + 5'-Phosphoribosylglycinamide <=> Tetrahydrofolate + 5'-Phosphoribosyl-N-formylglycinamide (R04325, EC 2.1.2.2). Catalysed by phosphoribosylglycinamide formyltransferase 1: purN (BTI_1810), purN (BTI_2908). Alternatively: Formate + ATP + 5'-Phosphoribosylglycinamide <=> ADP + Orthophosphate + 5'-Phosphoribosyl-N-formylglycinamide (R06974, EC 6.3.1.21). Catalysed by phosphoribosylglycinamide formyltransferase 2: purT (BTI_2725).
Step 4: 5'-Phosphoribosyl-N-formylglycinamide => 2-(Formamido)-N1-(5'-phosphoribosyl)acetamidine. ATP + 5'-Phosphoribosyl-N-formylglycinamide + L-Glutamine + H2O <=> ADP + Orthophosphate + 2-(Formamido)-N1-(5'-phosphoribosyl)acetamidine + L-Glutamate (R04463, EC 6.3.5.3). Catalysed by phosphoribosylformylglycinamidine synthase: purL (BTI_1626).
Step 5: 2-(Formamido)-N1-(5'-phosphoribosyl)acetamidine => Aminoimidazole ribotide. ATP + 2-(Formamido)-N1-(5'-phosphoribosyl)acetamidine <=> ADP + Orthophosphate + Aminoimidazole ribotide (R04208, EC 6.3.3.1). Catalysed by phosphoribosylformylglycinamidine cyclo-ligase: purM (BTI_789).
Step 6: Aminoimidazole ribotide => 5-Carboxyamino-1-(5-phospho-D-ribosyl)imidazole. ATP + Aminoimidazole ribotide + HCO3- <=> ADP + Orthophosphate + 5-Carboxyamino-1-(5-phospho-D-ribosyl)imidazole (R07404, EC 6.3.4.18). Catalysed by 5-(carboxyamino)imidazole ribonucleotide synthase: purK (BTI_3019).
Step 7: 5-Carboxyamino-1-(5-phospho-D-ribosyl)imidazole <=> 1-(5-Phospho-D-ribosyl)-5-amino-4-imidazolecarboxylate (R07405, EC 5.4.99.18). Catalysed by 5-(carboxyamino)imidazole ribonucleotide mutase: purE (BTI_3020).
Step 8: 1-(5-Phospho-D-ribosyl)-5-amino-4-imidazolecarboxylate <=> 1-(5'-Phosphoribosyl)-5-amino-4-(N-succinocarboxamide)-imidazole. ATP + 1-(5-Phospho-D-ribosyl)-5-amino-4-imidazolecarboxylate + L-Aspartate <=> ADP + Orthophosphate + 1-(5'-Phosphoribosyl)-5-amino-4-(N-succinocarboxamide)-imidazole (R04591, EC 6.3.2.6). Catalysed by phosphoribosylaminoimidazole-succinocarboxamide synthase: purC (BTI_3021).
Step 9: 1-(5'-Phosphoribosyl)-5-amino-4-(N-succinocarboxamide)-imidazole <=> 1-(5'-Phosphoribosyl)-5-amino-4-imidazolecarboxamide. 1-(5'-Phosphoribosyl)-5-amino-4-(N-succinocarboxamide)-imidazole <=> Fumarate + 1-(5'-Phosphoribosyl)-5-amino-4-imidazolecarboxamide (R04559, EC 4.3.2.2). Catalysed by adenylosuccinate lyase: purB (BTI_681).
Step 10: 1-(5'-Phosphoribosyl)-5-amino-4-imidazolecarboxamide => 1-(5'-Phosphoribosyl)-5-formamido-4-imidazolecarboxamide. 10-Formyltetrahydrofolate + 1-(5'-Phosphoribosyl)-5-amino-4-imidazolecarboxamide <=> Tetrahydrofolate + 1-(5'-Phosphoribosyl)-5-formamido-4-imidazolecarboxamide (R04560, EC 2.1.2.3). Catalysed by phosphoribosylaminoimidazolecarboxamide formyltransferase / IMP cyclohydrolase: purH (BTI_708).
Step 11: 1-(5'-Phosphoribosyl)-5-formamido-4-imidazolecarboxamide <=> IMP. IMP + H2O <=> 1-(5'-Phosphoribosyl)-5-formamido-4-imidazolecarboxamide (R01127, EC 3.5.4.10). Catalysed by phosphoribosylaminoimidazolecarboxamide formyltransferase / IMP cyclohydrolase: purH.

Purine degradation, xanthine => urea (module M00546, complete in this genome)
Step 1: Xanthine => Urate. Xanthine + NAD+ + H2O <=> Urate + NADH + H+ (R02103, EC 1.17.1.4). Catalysed by xanthine dehydrogenase small subunit: xdhA (BTI_876); xanthine dehydrogenase large subunit: xdhB (BTI_877).
Step 2: Urate => 5-Hydroxyisourate. Urate + NADH + H+ + Oxygen <=> 5-Hydroxyisourate + NAD+ + H2O (R09514, EC 1.14.13.113). Catalysed by FAD-dependent urate hydroxylase: BTI_3700.
Step 3: 5-Hydroxyisourate => 5-Hydroxy-2-oxo-4-ureido-2,5-dihydro-1H-imidazole-5-carboxylate. 5-Hydroxyisourate + H2O <=> 5-Hydroxy-2-oxo-4-ureido-2,5-dihydro-1H-imidazole-5-carboxylate (R06601, EC 3.5.2.17). Catalysed by 5-hydroxyisourate hydrolase: uraH (BTI_1524).
Step 4: 5-Hydroxy-2-oxo-4-ureido-2,5-dihydro-1H-imidazole-5-carboxylate => (S)-Allantoin. 5-Hydroxy-2-oxo-4-ureido-2,5-dihydro-1H-imidazole-5-carboxylate <=> (S)-Allantoin + CO2 (R06604, EC 4.1.1.97). Catalysed by 2-oxo-4-hydroxy-4-carboxy-5-ureidoimidazoline decarboxylase: uraD (BTI_1518).
Step 5: (S)-Allantoin <=> Allantoate. (S)-Allantoin + H2O <=> Allantoate (R02425, EC 3.5.2.5). Catalysed by allantoinase: BTI_1517.
Step 6: Allantoate <=> Urea. Allantoate + H2O <=> (S)-Ureidoglycolate + Urea (R02422, EC 3.5.3.4). Catalysed by allantoicase: alc (BTI_1519), alc (BTI_663).

Adenine ribonucleotide degradation, AMP => Urate (module M00958, complete in this genome)
Step 1: AMP => IMP. Reaction R00181. No gene is listed for this step.
Step 2: IMP => Inosine. IMP + H2O <=> Inosine + Orthophosphate (R01126, EC 3.1.3.5). Catalysed by 5'/3'-nucleotidase: surE (BTI_1716).
Step 3: From the substrate of step 1: AMP => Adenosine. AMP + H2O <=> Adenosine + Orthophosphate (R00183, EC 3.1.3.5). Catalysed by 5'/3'-nucleotidase: surE.
Step 4: Adenosine => Inosine. Adenosine + H2O <=> Inosine + Ammonia (R01560, EC 3.5.4.4). Catalysed by purine-nucleoside/S-methyl-5'-thioadenosine phosphorylase / adenosine deaminase: BTI_1747.
Step 5: Inosine <=> Hypoxanthine. Inosine + Orthophosphate <=> Hypoxanthine + alpha-D-Ribose 1-phosphate (R01863, EC 2.4.2.1). Catalysed by purine-nucleoside/S-methyl-5'-thioadenosine phosphorylase / adenosine deaminase: BTI_1747.
Step 6: Hypoxanthine => Xanthine. Hypoxanthine + NAD+ + H2O <=> Xanthine + NADH + H+ (R01768, EC 1.17.1.4). Catalysed by xanthine dehydrogenase small subunit: xdhA; xanthine dehydrogenase large subunit: xdhB.
Step 7: Xanthine => Urate. Reaction R02103 (xdhA, xdhB), as in step 1 of module M00546.

Guanine ribonucleotide biosynthesis, IMP => GDP,GTP (module M00050, complete in this genome)
Step 1: IMP => Xanthosine 5'-phosphate. IMP + NAD+ + H2O <=> Xanthosine 5'-phosphate + NADH + H+ (R01130, EC 1.1.1.205). Catalysed by IMP dehydrogenase: guaB (BTI_1500).
Step 2: Xanthosine 5'-phosphate => GMP. ATP + Xanthosine 5'-phosphate + Ammonia <=> AMP + Diphosphate + GMP (R01230, EC 6.3.5.2). Catalysed by GMP synthase (glutamine-hydrolysing): BTI_128, guaA (BTI_1502). Alternatively: ATP + Xanthosine 5'-phosphate + L-Glutamine + H2O <=> AMP + Diphosphate + GMP + L-Glutamate (R01231, EC 6.3.5.2). Catalysed by GMP synthase (glutamine-hydrolysing): BTI_128, guaA.
Step 3: GMP <=> GDP. ATP + GMP <=> ADP + GDP (R00332, EC 2.7.4.8). Catalysed by guanylate kinase: gmk (BTI_1044).
Step 4: GDP <=> GTP. ATP + GDP <=> ADP + GTP (R00330, EC 2.7.4.6). Catalysed by nucleoside-diphosphate kinase: BTI_1724.

Adenine ribonucleotide biosynthesis, IMP => ADP,ATP (module M00049, complete in this genome)
Step 1: IMP => N6-(1,2-Dicarboxyethyl)-AMP. GTP + IMP + L-Aspartate <=> GDP + Orthophosphate + N6-(1,2-Dicarboxyethyl)-AMP (R01135, EC 6.3.4.4). Catalysed by adenylosuccinate synthase: purA (BTI_1738).
Step 2: N6-(1,2-Dicarboxyethyl)-AMP => AMP. N6-(1,2-Dicarboxyethyl)-AMP <=> Fumarate + AMP (R01083, EC 4.3.2.2). Catalysed by adenylosuccinate lyase: purB.
Step 3: AMP <=> ADP. ATP + AMP <=> 2 ADP (R00127, EC 2.7.4.3). Catalysed by adenylate kinase: adk (BTI_2946).
Step 4: ADP <=> ATP. ATP + NDP <=> ADP + Nucleoside triphosphate (R00331, EC 2.7.4.6). Catalysed by nucleoside-diphosphate kinase: BTI_1724.

Deoxyribonucleotide biosynthesis, ADP/GDP/CDP/UDP => dATP/dGTP/dCTP/dUTP (module M00053, complete in this genome)
Step 1: ADP => dADP. dADP + Thioredoxin disulfide + H2O <=> Thioredoxin + ADP (R02017, EC 1.17.4.1). Catalysed by ribonucleoside-diphosphate reductase alpha chain: BTI_4298, BTI_4833, BTI_616; ribonucleoside-diphosphate reductase beta chain: BTI_617.
Step 2: dADP <=> dATP. ATP + dADP <=> ADP + dATP (R01137, EC 2.7.4.6). Catalysed by nucleoside-diphosphate kinase: BTI_1724.
Step 3: New starting compound: GDP => dGDP. dGDP + Thioredoxin disulfide + H2O <=> GDP + Thioredoxin (R02019, EC 1.17.4.1). Catalysed by ribonucleoside-diphosphate reductase alpha chain: BTI_4298, BTI_4833, BTI_616; ribonucleoside-diphosphate reductase beta chain: BTI_617.
Step 4: dGDP <=> dGTP. ATP + dGDP <=> ADP + dGTP (R01857, EC 2.7.4.6). Catalysed by nucleoside-diphosphate kinase: BTI_1724.
Step 5: New starting compound: CDP => dCDP. dCDP + Thioredoxin disulfide + H2O <=> Thioredoxin + CDP (R02024, EC 1.17.4.1). Catalysed by ribonucleoside-diphosphate reductase alpha chain: BTI_4298, BTI_4833, BTI_616; ribonucleoside-diphosphate reductase beta chain: BTI_617.
Step 6: dCDP => dCTP. ATP + dCDP <=> ADP + dCTP (R02326, EC 2.7.4.6). Catalysed by nucleoside-diphosphate kinase: BTI_1724.
Step 7: New starting compound: UDP => dUDP. dUDP + Thioredoxin disulfide + H2O <=> Thioredoxin + UDP (R02018, EC 1.17.4.1). Catalysed by ribonucleoside-diphosphate reductase alpha chain: BTI_4298, BTI_4833, BTI_616; ribonucleoside-diphosphate reductase beta chain: BTI_617.
Step 8: dUDP => dUTP. ATP + dUDP <=> ADP + dUTP (R02331, EC 2.7.4.6). Catalysed by nucleoside-diphosphate kinase: BTI_1724.

Guanine ribonucleotide degradation, GMP => Urate (module M00959, complete in this genome)
Step 1: GMP => Guanosine. GMP + H2O <=> Guanosine + Orthophosphate (R01227, EC 3.1.3.5). Catalysed by 5'/3'-nucleotidase: surE.
Step 2: Guanosine <=> Guanine. Guanosine + Orthophosphate <=> Guanine + alpha-D-Ribose 1-phosphate (R02147, EC 2.4.2.1). Catalysed by purine-nucleoside/S-methyl-5'-thioadenosine phosphorylase / adenosine deaminase: BTI_1747.
Step 3: Guanine => Xanthine. Guanine + H2O <=> Xanthine + Ammonia (R01676, EC 3.5.4.3). Catalysed by guanine deaminase: guaD (BTI_1068).
Step 4: Xanthine => Urate. Reaction R02103 (xdhA, xdhB), as in step 1 of module M00546.

Further reactions
D-Ribose 5-phosphate => 5-Phospho-alpha-D-ribose 1-diphosphate. ATP + D-Ribose 5-phosphate <=> AMP + 5-Phospho-alpha-D-ribose 1-diphosphate (R01049, EC 2.7.6.1). Catalysed by ribose-phosphate pyrophosphokinase: prs (BTI_3227), prs (BTI_4678).
1-(5'-Phosphoribosyl)-5-amino-4-imidazolecarboxamide <=> 5-Amino-4-imidazolecarboxyamide. 1-(5'-Phosphoribosyl)-5-amino-4-imidazolecarboxamide + Diphosphate <=> 5-Amino-4-imidazolecarboxyamide + 5-Phospho-alpha-D-ribose 1-diphosphate (R04378, EC 2.4.2.7). Catalysed by adenine phosphoribosyltransferase: apt (BTI_3207).
AMP => Adenine. AMP + H2O <=> Adenine + D-Ribose 5-phosphate (R00182, EC 3.2.2.4). Catalysed by AMP nucleosidase: amn (BTI_5212).
Adenine => Hypoxanthine. Adenine + H2O <=> Hypoxanthine + Ammonia (R01244, EC 3.5.4.2). Catalysed by adenine deaminase: add (BTI_1070).
Hypoxanthine => IMP. IMP + Diphosphate <=> Hypoxanthine + 5-Phospho-alpha-D-ribose 1-diphosphate (R01132, EC 2.4.2.8). Catalysed by hypoxanthine phosphoribosyltransferase: BTI_611.
dAMP <=> dADP. ATP + dAMP <=> ADP + dADP (R01547, EC 2.7.4.3). Catalysed by adenylate kinase: adk.
dAMP <=> Deoxyadenosine. dAMP + H2O <=> Deoxyadenosine + Orthophosphate (R02088, EC 3.1.3.5, 3.1.3.89). Catalysed by 5'/3'-nucleotidase: surE; 5'-nucleotidase: BTI_1586.
AMP <=> Adenine. AMP + Diphosphate <=> Adenine + 5-Phospho-alpha-D-ribose 1-diphosphate (R00190, EC 2.4.2.7). Catalysed by adenine phosphoribosyltransferase: apt.
Adenosine <=> AMP. ATP + Adenosine <=> ADP + AMP (R00185, EC 2.7.1.20). Catalysed by adenosine kinase: BTI_620.
Adenosine <=> Adenine. Adenosine + Orthophosphate <=> Adenine + alpha-D-Ribose 1-phosphate (R01561, EC 2.4.2.1). Catalysed by purine-nucleoside/S-methyl-5'-thioadenosine phosphorylase / adenosine deaminase: BTI_1747.
Xanthine => Xanthosine 5'-phosphate. Xanthosine 5'-phosphate + Diphosphate <=> Xanthine + 5-Phospho-alpha-D-ribose 1-diphosphate (R02142, EC 2.4.2.8). Catalysed by hypoxanthine phosphoribosyltransferase: BTI_611.
Xanthosine 5'-phosphate => Xanthosine. Xanthosine 5'-phosphate + H2O <=> Xanthosine + Orthophosphate (R02719, EC 3.1.3.5). Catalysed by 5'/3'-nucleotidase: surE.
(S)-Allantoin <=> (R)(-)-Allantoin (R03925, EC 5.1.99.3). Catalysed by allantoin racemase: BTI_1516.
(S)-Ureidoglycolate <=> Urea + Glyoxylate. (S)-Ureidoglycolate <=> Glyoxylate + Urea (R00776, EC 4.3.2.3). Catalysed by ureidoglycolate lyase: BTI_1520, BTI_664.
Urea => HCO3- + Ammonia. Urea + 2 H2O <=> HCO3- + 2 Ammonia (R13420, EC 3.5.1.5). Catalysed by urease subunit alpha: ureC (BTI_947); urease subunit beta: ureB (BTI_948); urease subunit gamma: ureA (BTI_949).
Carbamoyl phosphate => HCO3- + Ammonia. ATP + Ammonia + HCO3- <=> ADP + Carbamoyl phosphate + H2O (R00150, EC 2.7.2.2). Catalysed by carbamate kinase: arcC (BTI_2020).
P1,P4-Bis(5'-adenosyl)tetraphosphate => ADP. P1,P4-Bis(5'-adenosyl)tetraphosphate + H2O <=> 2 ADP (R00125, EC 3.6.1.41). Catalysed by bis(5'-nucleosyl)-tetraphosphatase (symmetrical): apaH (BTI_914).
3',5'-Cyclic AMP => AMP. 3',5'-Cyclic AMP + H2O <=> AMP (R00191, EC 3.1.4.53). Catalysed by 3',5'-cyclic-AMP phosphodiesterase: BTI_2540.
ATP => dATP. ATP + Formate <=> dATP + CO2 + H2O (R11634, EC 1.1.98.6). Catalysed by ribonucleoside-triphosphate reductase (formate): nrdD (BTI_1279).
Guanine => GMP. GMP + Diphosphate <=> Guanine + 5-Phospho-alpha-D-ribose 1-diphosphate (R01229, EC 2.4.2.8). Catalysed by hypoxanthine phosphoribosyltransferase: BTI_611.
dGTP => dGMP. dGTP + H2O <=> dGMP + Diphosphate (R01855, EC 3.6.1.-). Catalysed by XTP/dITP diphosphohydrolase: rdgB (BTI_1041).
dGMP <=> Deoxyguanosine. dGMP + H2O <=> Deoxyguanosine + Orthophosphate (R01968, EC 3.1.3.5, 3.1.3.89). Catalysed by 5'/3'-nucleotidase: surE; 5'-nucleotidase: BTI_1586.
dGMP <=> dGDP. ATP + dGMP <=> ADP + dGDP (R02090, EC 2.7.4.8). Catalysed by guanylate kinase: gmk.
N6-Succino-2-amino-2'-deoxyadenylate => dZMP. N6-Succino-2-amino-2'-deoxyadenylate <=> dZMP + Fumarate (R12851, EC 4.3.2.2). Catalysed by adenylosuccinate lyase: purB.
dZMP => dZDP. dZMP + ATP <=> dZDP + ADP (R12852, EC 2.7.4.8). Catalysed by guanylate kinase: gmk.
dZDP => dZTP. dZDP + ATP <=> dZTP + ADP (R12853, EC 2.7.4.6). Catalysed by nucleoside-diphosphate kinase: BTI_1724.
dGTP => Deoxyguanosine. dGTP + H2O <=> Deoxyguanosine + Triphosphate (R01856, EC 3.1.5.1). Catalysed by dGTPase: dgt (BTI_399).
GTP => Guanosine 3'-diphosphate 5'-triphosphate. ATP + GTP <=> AMP + Guanosine 3'-diphosphate 5'-triphosphate (R00429, EC 2.7.6.5). Catalysed by GTP pyrophosphokinase: BTI_2344; GTP diphosphokinase / guanosine-3',5'-bis(diphosphate) 3'-diphosphatase: BTI_1046.
Guanosine 3'-diphosphate 5'-triphosphate <=> Guanosine 3',5'-bis(diphosphate). Guanosine 3'-diphosphate 5'-triphosphate + H2O <=> Guanosine 3',5'-bis(diphosphate) + Orthophosphate (R03409, EC 3.6.1.11, 3.6.1.40). Catalysed by exopolyphosphatase / guanosine-5'-triphosphate,3'-diphosphate pyrophosphatase: BTI_2466.
Guanosine 3',5'-bis(diphosphate) <=> GDP. Guanosine 3',5'-bis(diphosphate) + H2O <=> GDP + Diphosphate (R00336, EC 3.1.7.2). Catalysed by GTP diphosphokinase / guanosine-3',5'-bis(diphosphate) 3'-diphosphatase: BTI_1046.
GTP => dGTP. GTP + Formate <=> dGTP + CO2 + H2O (R11633, EC 1.1.98.6). Catalysed by ribonucleoside-triphosphate reductase (formate): nrdD.
ITP => IDP. ITP + H2O <=> IDP + Orthophosphate (R00719, EC 3.6.1.73). Catalysed by inosine/xanthosine triphosphatase: BTI_1808.
IDP <=> ITP. ATP + IDP <=> ADP + ITP (R00722, EC 2.7.4.6). Catalysed by nucleoside-diphosphate kinase: BTI_1724.
ITP => IMP. ITP + H2O <=> IMP + Diphosphate (R00720, EC 3.6.1.66). Catalysed by XTP/dITP diphosphohydrolase: rdgB.
ADP-ribose => D-Ribose 5-phosphate. ADP-ribose + H2O <=> AMP + D-Ribose 5-phosphate (R01054, EC 3.6.1.13, 3.6.1.-). Catalysed by ADP-ribose diphosphatase: BTI_2621.
alpha-D-Ribose 1-phosphate <=> D-Ribose 5-phosphate (R01057, EC 5.4.2.2). Catalysed by phosphomannomutase / phosphoglucomutase: BTI_940.
XTP => Xanthosine 5'-phosphate. XTP + H2O <=> Xanthosine 5'-phosphate + Diphosphate (R02720, EC 3.6.1.66). Catalysed by XTP/dITP diphosphohydrolase: rdgB.
dIDP <=> dITP. ATP + dIDP <=> ADP + dITP (R03530, EC 2.7.4.6). Catalysed by nucleoside-diphosphate kinase: BTI_1724.
dITP => 2'-Deoxyinosine 5'-phosphate. dITP + H2O <=> 2'-Deoxyinosine 5'-phosphate + Diphosphate (R03531, EC 3.6.1.66). Catalysed by XTP/dITP diphosphohydrolase: rdgB.
2',3'-Cyclic AMP => 3'-AMP. 2',3'-Cyclic AMP + H2O <=> 3'-AMP (R03537, EC 3.1.4.16). Catalysed by 2',3'-cyclic-nucleotide 2'-phosphodiesterase / 3'-nucleotidase: cpdB (BTI_3334).
3'-AMP => Adenosine. 3'-AMP + H2O <=> Adenosine + Orthophosphate (R01562, EC 3.1.3.6). Catalysed by 2',3'-cyclic-nucleotide 2'-phosphodiesterase / 3'-nucleotidase: cpdB; 5'/3'-nucleotidase: surE.
2',3'-Cyclic GMP => Guanosine 3'-phosphate. 2',3'-Cyclic GMP + H2O <=> Guanosine 3'-phosphate (R05135, EC 3.1.4.16). Catalysed by 2',3'-cyclic-nucleotide 2'-phosphodiesterase / 3'-nucleotidase: cpdB.
Guanosine 3'-phosphate => Guanosine. Guanosine 3'-phosphate + H2O <=> Guanosine + Orthophosphate (R02148, EC 3.1.3.6). Catalysed by 2',3'-cyclic-nucleotide 2'-phosphodiesterase / 3'-nucleotidase: cpdB; 5'/3'-nucleotidase: surE.
Sulfate => Adenylyl sulfate. ATP + Sulfate <=> Diphosphate + Adenylyl sulfate (R00529, EC 2.7.7.4). Catalysed by sulfate adenylyltransferase subunit 1: cysN (BTI_2867); sulfate adenylyltransferase subunit 2: cysD (BTI_2868).
Adenylyl sulfate => 3'-Phosphoadenylyl sulfate. ATP + Adenylyl sulfate <=> ADP + 3'-Phosphoadenylyl sulfate (R00509, EC 2.7.1.25). Catalysed by adenylylsulfate kinase: cysC (BTI_1286).

Modules complete in this genome
De novo purine biosynthesis, PRPP + glutamine => IMP (M00048)
Adenine ribonucleotide biosynthesis, IMP => ADP,ATP (M00049)
Guanine ribonucleotide biosynthesis, IMP => GDP,GTP (M00050)
Deoxyribonucleotide biosynthesis, ADP/GDP/CDP/UDP => dATP/dGTP/dCTP/dUTP (M00053)
PRPP biosynthesis, ribose-5P => PRPP (M00005)
Purine degradation, xanthine => urea (M00546)
Guanine ribonucleotide degradation, GMP => Urate (M00959)
Adenine ribonucleotide degradation, AMP => Urate (M00958)
